Phosphatidylethanolamine Biosynthesis PE(24:0/20:0) (SMP0015850, PW016722)

Organism: Homo sapiens
Category: Metabolic

Description
Phosphatidylethanolamines (PE) are a class of phospholipids that incorporate a phosphoric acid headgroup into a diacylglycerol backbone. They are the second most abundant phospholipid in eukaryotic cell membranes, and contrary to phosphatidylcholine, it is concentrated with phosphatidylserine in the cell membrane's inner leaflet. In Homo sapiens, there exist two phosphatidylethanolamine biosynthesis pathways. In the visualization, all enzymes that are dark green in colour are membrane-localized. The first pathway synthesizes phosphatidylethanolamine from ethanolamine via the Kennedy pathway. First, the cytosol-localized enzyme choline/ethanolamine kinase catalyzes the conversion of choline into phosphocholine. Second, choline-phosphate cytidylyltransferase, localized to the endoplasmic reticulum membrane, catalyzes the conversion of phosphocholine to CDP-choline. Last, choline/ethanolaminephosphotransferase catalyzes phosphatidylcholine biosynthesis from CDP-choline. It requires either magnesium or manganese ions as cofactors. Phosphatidylethanolamine is also synthesized from phosphatidylserine at the mitochondrial inner membrane by phosphatidylserine decarboxylase. Phosphatidylserine, itself, is synthesized using a base-exchange reaction with phosphatidylcholine. This reaction is catalyzed by phosphatidylserine synthase which is located in the endoplasmic reticulum membrane.

Reactions
1. Ethanolamine + Adenosine triphosphate => Adenosine diphosphate + Hydrogen Ion + O-Phosphoethanolamine; enzyme: Choline kinase alpha (CHKA); EC 2.7.1.82
2. Cytidine triphosphate + O-Phosphoethanolamine => CDP-Ethanolamine + Pyrophosphate; enzyme: Ethanolamine-phosphate cytidylyltransferase (PCYT2); EC 2.7.7.14
3. CDP-Ethanolamine + DG(24:0/20:0/0:0) => Cytidine monophosphate + PE(24:0/20:0); enzyme: Choline/ethanolaminephosphotransferase 1 (CEPT1)
4. L-Serine + PC(24:0/20:0) => Choline + PS(24:0/20:0); enzyme: Phosphatidylserine synthase 1 (PTDSS1); EC 2.7.8.-
5. PS(24:0/20:0) => PE(24:0/20:0) + Carbon dioxide; enzyme: Phosphatidylserine decarboxylase proenzyme (PISD)

Linked pathways
Phosphatidylcholine Biosynthesis via PC(24:0/20:0)

Proteins
Phosphatidylserine synthase 1 (PTDSS1, P48651); Phosphatidylserine decarboxylase proenzyme (PISD, Q9UG56); Ethanolamine-phosphate cytidylyltransferase (PCYT2, Q99447); Choline/ethanolaminephosphotransferase 1 (CEPT1, Q9Y6K0); Choline kinase alpha (CHKA, P35790)

Metabolites
Adenosine diphosphate; Adenosine triphosphate; CDP-Ethanolamine; Carbon dioxide; Choline; Cytidine monophosphate; Cytidine triphosphate; DG(24:0/20:0/0:0); Ethanolamine; Hydrogen Ion; L-Serine; O-Phosphoethanolamine; PC(24:0/20:0); PE(24:0/20:0); PS(24:0/20:0); Pyrophosphate

References
PMID 22791820, PMID 10893425, PMID 19915674, PMID 1618328, PMID 16554811, PMID 15489334, PMID 9083101, PMID 14702039